GCA_040096145.1 (dienerlab/2026_strain_course): formaldehyde oxidation II (glutathione-dependent)
Organism: an organism or community that the file does not name
6 reactions and 6 genes.

1. S-Formylglutathione hydrolase (rxn00377_c0), EC 3.1.2.12
   H2O + S-Formylglutathione → H+ + GSH + Formate  (cytosol)
   Genes: JBBMFH010000001_1_244 or JBBMFH010000064_1_2

2. S-(hydroxymethyl)glutathione synthase (rxn04791_c0), EC 4.4.1.22
   GSH + Formaldehyde ⇌ S-(Hydroxymethyl)glutathione  (cytosol)

3. S-(hydroxymethyl)glutathione dehydrogenase (rxn04792_c0), EC 1.1.1.284
   NAD + S-(Hydroxymethyl)glutathione → H+ + NADH + S-Formylglutathione  (cytosol)
   Genes: JBBMFH010000005_1_43 or JBBMFH010000012_1_48 or JBBMFH010000036_1_31 or JBBMFH010000064_1_4

4. NAD-linked formaldehyde dehydrogenase (rxn09567_c0), EC 1.1.1.284
   NAD + GSH + Formaldehyde ⇌ H+ + NADH + S-Formylglutathione  (cytosol)
   Genes: JBBMFH010000005_1_43 or JBBMFH010000012_1_48 or JBBMFH010000036_1_31 or JBBMFH010000064_1_4

5. S-(hydroxymethyl)glutathione:NADP+ oxidoreductase (rxn04938_c0), EC 1.1.1.284
   NADP + S-(Hydroxymethyl)glutathione → H+ + NADPH + S-Formylglutathione  (cytosol)
   Genes: JBBMFH010000005_1_43 or JBBMFH010000012_1_48 or JBBMFH010000036_1_31 or JBBMFH010000064_1_4

6. formaldehyde glutathione ligase (spontaneous) (rxn08463_c0), EC 4.4.1.22
   GSH + Formaldehyde ⇌ hydroxymethylglutathione  (cytosol)